bg11-EX_photon_e:706.676-11_a_sunrise_30Context_Model (extrevaro/e-merlin): Photosynthesis
Organism: an organism or community that the file does not name
8 reactions and 85 genes.
The model file names no subsystems; reactions are grouped by the subsystem or pathway that their identifiers have in BiGG, VMH, KEGG or MetaCyc, so a group may be only a fragment of its pathway.

- Plastoquinone [periplasm] + Succinate [cytosol] -> Fumarate [cytosol] + Plastoquinol [periplasm]. Succinate dehydrogenase (periplasm), encoded by SGL_RS06730 and SGL_RS08045 and SGL_RS15205.
- 4 H+ [cytosol] + 2 Ferrocytochrome c6 [thylakoid lumen] + 0.5 O2 [thylakoid lumen] -> 2 H+ [thylakoid lumen] + 2 Ferricytochrome c6 [thylakoid lumen] + H2O [thylakoid lumen]. Cytochrome c oxidase, synechocystis (2 protons), encoded by (SGL_RS05540 and SGL_RS05545 and SGL_RS05550) or (SGL_RS05540 and SGL_RS05545 and SGL_RS09080) or (SGL_RS05540 and SGL_RS05550 and SGL_RS09075) or (SGL_RS05540 and SGL_RS09075 and SGL_RS09080) or (SGL_RS05545 and SGL_RS05550 and SGL_RS09865) or (SGL_RS05545 and SGL_RS09080 and SGL_RS09865) or (SGL_RS05550 and SGL_RS09075 and SGL_RS09865) or (SGL_RS09075 and SGL_RS09080 and SGL_RS09865).
- 2 H+ [cytosol] + Plastoquinol [thylakoid lumen] + 2 Plastocyanin(Cu2+) [thylakoid lumen] -> 4 H+ [thylakoid lumen] + Plastoquinone [thylakoid lumen] + 2 Plastocyanin(Cu+) [thylakoid lumen]. Cytochrome b6/f complex, encoded by SGL_RS03465 and SGL_RS04660 and SGL_RS05230 and SGL_RS05235 and SGL_RS05240 and SGL_RS05245 and SGL_RS05250 and SGL_RS05875 and SGL_RS07315 and SGL_RS07320 and SGL_RS07605 and SGL_RS08580 and SGL_RS08585 and SGL_RS08590 and SGL_RS10475 and SGL_RS10620 and SGL_RS12650 and SGL_RS13200 and SGL_RS13205 and SGL_RS13610 and SGL_RS16365 and SGL_RS17175 and SGL_RS17600 and SGL_RS18155.
- 2 Plastocyanin(Cu+) [thylakoid lumen] + 2 Oxidized ferredoxin [cytosol] + 2 Light [cytosol] -> 2 Plastocyanin(Cu2+) [thylakoid lumen] + 2 Reduced ferredoxin [cytosol]. Photosystem I (plastocyanin), encoded by (SGL_RS02435 and SGL_RS02560 and SGL_RS02600 and SGL_RS03975 and SGL_RS04090 and SGL_RS06050 and SGL_RS06305 and SGL_RS06310 and SGL_RS09805 and SGL_RS09810 and SGL_RS09960 and SGL_RS11240 and SGL_RS12620 and SGL_RS12695 and SGL_RS17820 and SGL_RS17825) or (SGL_RS02435 and SGL_RS02560 and SGL_RS03975 and SGL_RS04090 and SGL_RS06050 and SGL_RS06305 and SGL_RS06310 and SGL_RS09805 and SGL_RS09810 and SGL_RS09960 and SGL_RS11240 and SGL_RS12620 and SGL_RS12695 and SGL_RS17240 and SGL_RS17820 and SGL_RS17825).
- H+ + NADP+ + 2 Reduced ferredoxin <-> NADPH + 2 Oxidized ferredoxin in the cytosol. Ferredoxin---NADP+ reductase (EC 1.18.1.2), encoded by (SGL_RS06260 and SGL_RS08960 and SGL_RS11630) or (SGL_RS08960 and SGL_RS10530 and SGL_RS11630) or (SGL_RS08960 and SGL_RS11630 and SGL_RS12135) or (SGL_RS08960 and SGL_RS11630 and SGL_RS13450).
- 4 H+ [cytosol] + 2 Plastocyanin(Cu+) [thylakoid lumen] + 0.5 O2 [thylakoid lumen] -> 2 H+ [thylakoid lumen] + 2 Plastocyanin(Cu2+) [thylakoid lumen] + H2O [thylakoid lumen]. Cytochrome c oxidase, synechocystis (2 protons), encoded by (SGL_RS05540 and SGL_RS05545 and SGL_RS05550) or (SGL_RS05540 and SGL_RS05545 and SGL_RS09080) or (SGL_RS05540 and SGL_RS05550 and SGL_RS09075) or (SGL_RS05540 and SGL_RS09075 and SGL_RS09080) or (SGL_RS05545 and SGL_RS05550 and SGL_RS09865) or (SGL_RS05545 and SGL_RS09080 and SGL_RS09865) or (SGL_RS05550 and SGL_RS09075 and SGL_RS09865) or (SGL_RS09075 and SGL_RS09080 and SGL_RS09865).
- 2 H+ [cytosol] + Plastoquinone [thylakoid lumen] + H2O [thylakoid lumen] + 2 Light [cytosol] -> 2 H+ [thylakoid lumen] + Plastoquinol [thylakoid lumen] + 0.5 O2 [thylakoid lumen]. Photosystem II, encoded by SGL_RS01910 and SGL_RS02070 and SGL_RS02635 and SGL_RS02645 and SGL_RS03265 and SGL_RS04440 and SGL_RS04525 and SGL_RS04530 and SGL_RS04535 and SGL_RS04540 and SGL_RS04545 and SGL_RS07325 and SGL_RS07800 and SGL_RS08090 and SGL_RS08200 and SGL_RS08205 and SGL_RS09330 and SGL_RS10440 and SGL_RS11645 and SGL_RS11735 and SGL_RS11935 and SGL_RS12880 and SGL_RS13125 and SGL_RS14050 and SGL_RS14825 and SGL_RS16825 and SGL_RS18130.
- Plastoquinol + 0.5 O2 -> Plastoquinone + H2O in the thylakoid lumen. Cytochrome oxidase bd (plastocianine-8  2 protons) (lumen), encoded by SGL_RS05010 and SGL_RS05015.

Genes: SGL_RS03465, SGL_RS04660, SGL_RS05230, SGL_RS05235, SGL_RS05240, SGL_RS05245, SGL_RS05250, SGL_RS05875, SGL_RS07315, SGL_RS07320, SGL_RS07605, SGL_RS08580, SGL_RS08585, SGL_RS08590, SGL_RS10475, SGL_RS10620, SGL_RS12650, SGL_RS13200, SGL_RS13205, SGL_RS13610, SGL_RS16365, SGL_RS17175, SGL_RS17600, SGL_RS18155, SGL_RS05010, SGL_RS05015, SGL_RS06260, SGL_RS08960, SGL_RS11630, SGL_RS10530, SGL_RS12135, SGL_RS13450, SGL_RS01910, SGL_RS02070, SGL_RS02635, SGL_RS02645, SGL_RS03265, SGL_RS04440, SGL_RS04525, SGL_RS04530, SGL_RS04535, SGL_RS04540, SGL_RS04545, SGL_RS07325, SGL_RS07800, SGL_RS08090, SGL_RS08200, SGL_RS08205, SGL_RS09330, SGL_RS10440, SGL_RS11645, SGL_RS11735, SGL_RS11935, SGL_RS12880, SGL_RS13125, SGL_RS14050, SGL_RS14825, SGL_RS16825, SGL_RS18130, SGL_RS02435, SGL_RS02560, SGL_RS02600, SGL_RS03975, SGL_RS04090, SGL_RS06050, SGL_RS06305, SGL_RS06310, SGL_RS09805, SGL_RS09810, SGL_RS09960, SGL_RS11240, SGL_RS12620, SGL_RS12695, SGL_RS17820, SGL_RS17825, SGL_RS17240, SGL_RS06730, SGL_RS08045, SGL_RS15205, SGL_RS05540, SGL_RS05545, SGL_RS05550, SGL_RS09080, SGL_RS09075, SGL_RS09865